One subsystem of KBase model GCF_000024025.1, a genome-scale metabolic model of Catenulispora acidiphila DSM 44928: 37 reactions and 25 genes.
The model file names no subsystems; reactions are grouped by the subsystem or pathway that their identifiers have in BiGG, VMH, KEGG or MetaCyc, so a group may be only a fragment of its pathway.

1. Uroporphyrinogen I carboxy-lyase, EC 4.1.1.37
   4 H+ + UroporphyrinogenI <=> 4 CO2 + CoproporphyrinogenI  (cytosol)
   Genes: CACI_RS33610
   KEGG R04972

2. cobalt-precorrin-4 methyltransferase, EC 2.1.1.133
   S-Adenosyl-L-methionine + Cobalt-precorrin 4 <=> S-Adenosyl-homocysteine + H+ + Cobalt-precorrin 5  (cytosol)
   Genes: CACI_RS29900
   KEGG R05810

3. Precorrin 5 <=> Precorrin 6X, EC 2.1.1.152
   H2O + S-Adenosyl-L-methionine + Precorrin 5 <=> S-Adenosyl-homocysteine + Acetate + 2 H+ + Precorrin 6A  (cytosol)
   Genes: CACI_RS34590
   KEGG R05219

4. S-Adenosyl-L-methionine:precorrin-4 C20-methyltransferase, EC 2.1.1.130
   S-Adenosyl-L-methionine + Precorrin 2 <=> S-Adenosyl-homocysteine + H+ + Precorrin 3A  (cytosol)
   Genes: CACI_RS29905
   KEGG R03948

5. S-Adenosyl-L-methionine:1-precorrin-6Y C5,15-methyltransferase (C-12-decarboxylating), EC 2.1.1.132
   2 S-Adenosyl-L-methionine + Precorrin 6B <=> CO2 + 2 S-Adenosyl-homocysteine + 2 H+ + Precorrin 8  (cytosol)
   Genes: CACI_RS11545 or CACI_RS11545
   KEGG R05149

6. S-adenosyl-L-methionine:precorrin-4 C11 methyltransferase, EC 2.1.1.133
   S-Adenosyl-L-methionine + Precorrin 4 <=> S-Adenosyl-homocysteine + H+ + Precorrin 5  (cytosol)
   Genes: CACI_RS29900
   KEGG R05181

7. S-adenosyl-L-methionine:precorrin-7 C15-methyltransferase (C-12-decarboxylating), EC 2.1.1.196
   S-Adenosyl-L-methionine + Cobalt-precorrin 7 <=> CO2 + S-Adenosyl-homocysteine + Cobalt-precorrin 8  (cytosol)
   Genes: CACI_RS11545
   KEGG R07775

8. rxn07588, EC 2.1.1.-, 2.1.1.132
   S-Adenosyl-L-methionine + Cobalt-precorrin 6B <=> S-Adenosyl-homocysteine + H+ + Cobalt-precorrin 7  (cytosol)
   Genes: CACI_RS11545
   KEGG R07774

9. precorrin-8X methylmutase, EC 5.4.1.2, 5.4.99.60
   2 H+ + Cobalt-precorrin 8 <=> Cobyrinate  (cytosol)
   Genes: CACI_RS29885
   KEGG R05814

10. Precorrin 8X 11,12-methylmutase, EC 5.4.1.2, 5.4.99.61
   3 H+ + Precorrin 8 <=> Hydrogenobyrinate  (cytosol)
   Genes: CACI_RS29885
   KEGG R05177

11. ATP:cob(I)yrinic acid-a,c-diamide Cobeta-adenosyltransferase, EC 2.5.1.17
   ATP + H+ + Cob(I)yrinate diamide <=> Triphosphate + Adenosyl cobyrinate diamide  (cytosol)
   Genes: CACI_RS29915
   KEGG R05220

12. ATP:cobinamide Cobeta-adenosyltransferase, EC 2.5.1.17
   ATP + H+ + Cobinamide <=> Triphosphate + Adenosyl cobinamide  (cytosol)
   Genes: CACI_RS29915
   KEGG R07268

13. Adenosyl cobinamide kinase, EC 2.7.1.156
   ATP + Adenosyl cobinamide <=> ADP + H+ + Adenosyl cobinamide phosphate  (cytosol)
   Genes: CACI_RS09170
   KEGG R05221

14. adenosylcobyric acid:(R)-1-aminopropan-2-yl phosphate ligase, EC 6.3.1.10
   ATP + (R)-1-Aminopropan-2-yl phosphate + Adenosylcobyric acid <=> ADP + Phosphate + H+ + Adenosyl cobinamide phosphate  (cytosol)
   Genes: CACI_RS30350
   KEGG R06529

15. Adenosyl cobinamide phosphate guanyltransferase, EC 2.7.7.62
   GTP + Adenosyl cobinamide phosphate <=> PPi + H+ + Adenosylcobinamide-GDP  (cytosol)
   Genes: CACI_RS09170
   KEGG R05222

16. Adenosylcobalamin 5'-phosphate synthase, EC 2.7.8.26
   alpha-Ribazole + Adenosylcobinamide-GDP <=> H+ + GMP + Calomide  (cytosol)
   Genes: CACI_RS09160
   KEGG R05223

17. rxn04413, EC 2.7.1.156
   GTP + Adenosyl cobinamide <=> GDP + H+ + Adenosyl cobinamide phosphate  (cytosol)
   Genes: CACI_RS09170
   KEGG R06558

18. adenosylcobyric acid:(R)-1-aminopropan-2-ol ligase (ADP-forming), EC 6.3.1.10
   ATP + 1-Aminopropan-2-ol + Adenosylcobyric acid <=> ADP + Phosphate + H+ + Adenosyl cobinamide  (cytosol)
   Genes: CACI_RS30350
   KEGG R07302

19. adenosylcobyric acid synthase (glutamine-hydrolysing), EC 6.3.5.10
   4 H2O + 4 ATP + 4 L-Glutamine + Adenosyl cobyrinate diamide <=> 4 ADP + 4 Phosphate + 4 L-Glutamate + 4 H+ + Adenosylcobyric acid  (cytosol)
   Genes: CACI_RS29840
   KEGG R05225

20. L-Glutamate:tRNA(Glu) ligase (AMP-forming), EC 6.1.1.17, 6.1.1.24
   ATP + L-Glutamate + tRNA-Glu => PPi + AMP + H+ + L-Glutamyl-tRNA-Glu  (cytosol)
   Genes: CACI_RS06660 and CACI_RS44360
   KEGG R05578

21. L-glutamate-semialdehyde: NADP+ oxidoreductase(L-glutamyl-tRNA(Glu)-forming), EC 1.2.1.70
   NADPH + H+ + L-Glutamyl-tRNA-Glu <=> NADP + L-Glutamate1-semialdehyde + tRNA-Glu  (cytosol)
   Genes: CACI_RS41145
   KEGG R04109

22. (S)-4-Amino-5-oxopentanoate 4,5-aminomutase, EC 5.4.3.8
   5-Aminolevulinate <=> L-Glutamate1-semialdehyde  (cytosol)
   Genes: CACI_RS39935
   KEGG R02272

23. 5-aminolevulinate hydro-lyase (adding 5-aminolevulinate and cyclizing; porphobilinogen-forming), EC 4.2.1.24
   2 5-Aminolevulinate => 2 H2O + H+ + Porphobilinogen  (cytosol)
   Genes: CACI_RS41125
   KEGG R00036

24. porphobilinogen:(4-[2-carboxyethyl]-3-[carboxymethyl]pyrrol-2-yl)methyltransferase (hydrolysing), EC 2.5.1.61, 4.3.1.8
   H2O + 4 Porphobilinogen => 4 NH3 + Hydroxymethylbilane  (cytosol)
   Genes: CACI_RS41140
   KEGG R00084

25. Hydroxymethylbilane hydro-lyase(cyclizing), EC 4.2.1.75
   Hydroxymethylbilane <=> H2O + UroporphyrinogenIII  (cytosol)
   Genes: CACI_RS41135
   KEGG R03165

26. Uroporphyrinogen-III carboxy-lyase, EC 4.1.1.37
   4 H+ + UroporphyrinogenIII <=> 4 CO2 + CoproporphyrinogenIII  (cytosol)
   Genes: CACI_RS33610
   KEGG R03197

27. Coproporphyrinogen:oxygen oxidoreductase(decarboxylating), EC 1.3.3.3
   O2 + 2 H+ + CoproporphyrinogenIII <=> 2 H2O + 2 CO2 + ProtoporphyrinogenIX  (cytosol)
   Genes: CACI_RS34975
   KEGG R03220

28. Protoporphyrinogen-IX:oxygen oxidoreductase, EC 1.3.3.4
   3 O2 + 2 ProtoporphyrinogenIX <=> 6 H2O + 2 Protoporphyrin  (cytosol)
   Genes: CACI_RS33615
   KEGG R03222

29. protoheme ferro-lyase (protoporphyrin-forming), EC 4.99.1.1
   Protoporphyrin + Fe2+ <=> Heme + 2 H+  (cytosol)
   Genes: CACI_RS08105
   KEGG R00310

30. protoheme IX farnesyltransferase, EC 2.5.1.-
   H2O + Heme + Farnesyldiphosphate <=> PPi + H+ + hemeO  (cytosol)
   Genes: CACI_RS11195
   KEGG R07411

31. L-threonine-O-3-phosphate carboxy-lyase, EC 4.1.1.81
   H+ + L-Threonine phosphate => CO2 + (R)-1-Aminopropan-2-yl phosphate  (cytosol)
   Genes: CACI_RS29875
   KEGG R06530

32. Nicotinate-nucleotide:dimethylbenzimidazole phospho-D-ribosyltransferase, EC 2.4.2.21
   Nicotinate ribonucleotide + Dimethylbenzimidazole <=> H+ + Niacin + alpha-Ribazole 5'-phosphate  (cytosol)
   Genes: CACI_RS09165
   KEGG R04148

33. alpha-ribazole 5-phosphate phosphatase, EC 3.1.3.73
   H2O + alpha-Ribazole 5'-phosphate => Phosphate + alpha-Ribazole  (cytosol)
   KEGG R04594

34. S-Adenosyl-L-methionine:uroporphyrin-III C-methyltransferase, EC 1.3.1.76
   NAD + Precorrin 2 => NADH + 2 H+ + Sirohydrochlorin  (cytosol)
   KEGG R03947

35. sirohydrochlorin cobalt-lyase, EC 4.99.1.3
   Co2+ + Sirohydrochlorin <=> 2 H+ + Cobalt-precorrin 2  (cytosol)
   Genes: CACI_RS29880
   KEGG R05807

36. S-Adenosyl-L-methionine:uroporphyrin-III C-methyltransferase, EC 4.99.1.4
   Sirohydrochlorin + Fe2+ => 2 H+ + Siroheme  (cytosol)
   KEGG R02864

37. Fe(II):oxygen oxidoreductase, EC 1.16.3.1
   2 H2O + 4 fe3 => O2 + 4 H+ + 4 Fe2+  (cytosol)
   KEGG R00078

Subsystem: Porphyrin and chlorophyll metabolism